# De Novo Triacylglycerol Biosynthesis TG(16:1(9Z)/22:5(4Z,7Z,10Z,13Z,16Z)/22:4(7Z,10Z,13Z,16Z)) (PW172588)

Organism: Rattus norvegicus
Category: Metabolic
Propagated by homology from PW022418

## Summary
A triglyceride (TG, triacylglycerol, TAG, or triacylglyceride) is an ester derived from glycerol and three fatty acids. Triglycerides are the main constituents of body fat in humans and other animals, as well as vegetable fat. They are also present in the blood to enable the bidirectional transference of adipose fat and blood glucose from the liver, and are a major component of human skin oils. (Wikipedia) De novo biosynthesis of triglycerides is also known as the phosphatidic acid pathway, and it is mainly associated with the liver and adipose tissue. All membrane-localized enzymes are coloured dark green in the image. First, dihydroxyacetone phosphate (or glycerone phosphate) from glycolysis is used by the cytosolic enzyme glycerol-3-phosphate dehydrogenase [NAD(+)] to synthesize sn-glycerol 3-phosphate. Second, the mitochondrial outer membrane enzyme glycerol-3-phosphate acyltransferase esterifies an acyl-group to the sn-1 position of sn-glycerol 3-phosphate to form 1-acyl-sn-glycerol 3-phosphate (lysophosphatidic acid or LPA). The next three steps are localized to the endoplasmic reticulum membrane. The enzyme 1-acyl-sn-glycerol-3-phosphate acyltransferase converts LPA into phosphatidic acid (1,2-diacyl-sn-glycerol 3-phosphate) by esterifying an acyl-group to the sn-2 position of the glycerol backbone. Next, magnesium-dependent phosphatidate phosphatase catalyzes the conversion of phosphatidic acid into diacylglycerol. Last, the enzyme diacylglycerol O-acyltransferase synthesizes triacylglycerol from diacylglycerol and a fatty acyl-CoA.

## Reactions among these elements
1. Dihydroxyacetone phosphate + NADH => Glycerol 3-phosphate + NAD; catalysed by Glycerol-3-phosphate dehydrogenase [NAD(+)], cytoplasmic
2. Palmitoleyl-CoA + Glycerol 3-phosphate => Coenzyme A + LysoPA(16:1(9Z)/0:0); catalysed by Glycerol-3-phosphate acyltransferase (Gpat2), glycerol-3-phosphate acyltransferase
3. LysoPA(16:1(9Z)/0:0) + Osbondoyl-CoA => Coenzyme A + PA(16:1(9Z)/22:5(4Z,7Z,10Z,13Z,16Z)); catalysed by 1-Acyl-sn-glycerol-3-phosphate acyltransferase
4. PA(16:1(9Z)/22:5(4Z,7Z,10Z,13Z,16Z)) + Water => DG(16:1(9Z)/22:5(4Z,7Z,10Z,13Z,16Z)/0:0) + Phosphate; catalysed by Phosphatidate phosphatase
5. DG(16:1(9Z)/22:5(4Z,7Z,10Z,13Z,16Z)/0:0) + Adrenoyl-CoA => TG(16:1(9Z)/22:5(4Z,7Z,10Z,13Z,16Z)/22:4(7Z,10Z,13Z,16Z)) + Coenzyme A; catalysed by Diacylglycerol O-acyltransferase

## Proteins
Glycerol-3-phosphate dehydrogenase [NAD(+)], cytoplasmic (Gpd1, Q5I0F4)

## Metabolites
Adrenoyl-CoA; Coenzyme A; DG(16:1(9Z)/22:5(4Z,7Z,10Z,13Z,16Z)/0:0); Dihydroxyacetone phosphate; Glycerol 3-phosphate; Hydrogen Ion; LysoPA(16:1(9Z)/0:0); NAD; NADH; Osbondoyl-CoA; PA(16:1(9Z)/22:5(4Z,7Z,10Z,13Z,16Z)); Palmitoleyl-CoA; Phosphate; TG(16:1(9Z)/22:5(4Z,7Z,10Z,13Z,16Z)/22:4(7Z,10Z,13Z,16Z)); Water